One subsystem of Path2Models BMID000000140561, a genome-scale metabolic model of Arcobacter nitrofigilis (strain ATCC 33309 / DSM 7299 / LMG 7604 / NCTC 12251 / CI): 2 reactions and 1 gene.
The model assigns no subsystems; reactions are grouped by the KEGG pathway of their KEGG reaction, so a group may be only a fragment of its pathway. Arrows are two-way because the pipeline did not curate directions.

1. (S)-3-hydroxyacyl-CoA:NAD+ oxidoreductase, EC 1.1.1.157, 1.1.1.35
   H(+) + NADH(2-) + 3-oxoadipyl-CoA(5-) ⇌ 3-hydroxyadipyl-CoA + NAD(+)  (intracellular)
   Genes: Arnit_1347

2. (3S)-3-hydroxyacyl-CoA hydro-lyase, EC 4.2.1.17
   H2O + 2,3-didehydroadipoyl-CoA ⇌ 3-hydroxyadipyl-CoA  (intracellular)
   Genes: Arnit_1347

Subsystem: Caprolactam degradation